De Novo Triacylglycerol Biosynthesis TG(8:0/8:0/i-21:0) (SMP0110211, PW111254)

Organism: Bos taurus
Category: Metabolite Pathway / Metabolic
Propagated by homology from SMP0037369

Description:
A triglyceride (TG, triacylglycerol, TAG, or triacylglyceride) is an ester derived from glycerol and three fatty acids. Triglycerides are the main constituents of body fat in humans and other animals, as well as vegetable fat. They are also present in the blood to enable the bidirectional transference of adipose fat and blood glucose from the liver, and are a major component of human skin oils (Wikipedia). De novo biosynthesis of triglycerides is also known as the phosphatidic acid pathway, and it is mainly associated with the liver and adipose tissue. All membrane-localized enzymes are coloured dark green in the image. First, dihydroxyacetone phosphate (or glycerone phosphate) from glycolysis is used by the cytosolic enzyme glycerol-3-phosphate dehydrogenase [NAD(+)] to synthesize sn-glycerol 3-phosphate. Second, the mitochondrial outer membrane enzyme glycerol-3-phosphate acyltransferase esterifies an acyl-group to the sn-1 position of sn-glycerol 3-phosphate to form 1-acyl-sn-glycerol 3-phosphate (lysophosphatidic acid or LPA). The next three steps are localized to the endoplasmic reticulum membrane. The enzyme 1-acyl-sn-glycerol-3-phosphate acyltransferase converts LPA into phosphatidic acid (1,2-diacyl-sn-glycerol 3-phosphate) by esterifying an acyl-group to the sn-2 position of the glycerol backbone. Next, magnesium-dependent phosphatidate phosphatase catalyzes the conversion of phosphatidic acid into diacylglycerol. Last, the enzyme diacylglycerol O-acyltransferase synthesizes triacylglycerol from diacylglycerol and a fatty acyl-CoA.

Proteins:
Glycerol-3-phosphate dehydrogenase [NAD(+)], cytoplasmic (GPD1, Q5EA88); Dihydroxyacetone phosphate acyltransferase (GNPAT, A4IF87); Lipin 1 (LPIN1, E1BPE8); Diacylglycerol O-acyltransferase 1 (DGAT1, Q8MK44); 1-acyl-sn-glycerol-3-phosphate acyltransferase alpha (AGPAT1, Q95JH2)

Metabolites:
Coenzyme A; DG(8:0/8:0/0:0); Dihydroxyacetone phosphate; Glycerol 3-phosphate; Hydrogen Ion; Isoheneicosanoyl-CoA; LPA(8:0/0:0); NAD; NADH; Octanoyl-CoA; PA(8:0/8:0); Phosphate; TG(8:0/8:0/i-21:0); Water

Reactions:
1. NADH + Dihydroxyacetone phosphate + Hydrogen Ion => NAD + Glycerol 3-phosphate; catalyst: Glycerol-3-phosphate dehydrogenase [NAD(+)], cytoplasmic (GPD1)
2. Octanoyl-CoA + Glycerol 3-phosphate => Coenzyme A + LPA(8:0/0:0); catalyst: Dihydroxyacetone phosphate acyltransferase (GNPAT)
3. Transport: LPA(8:0/0:0) [Mitochondrial Outer Membrane] => LPA(8:0/0:0) [Endoplasmic Reticulum Membrane]
4. LPA(8:0/0:0) + Octanoyl-CoA => Coenzyme A + PA(8:0/8:0); catalyst: 1-acyl-sn-glycerol-3-phosphate acyltransferase alpha (AGPAT1)
5. PA(8:0/8:0) + Water => DG(8:0/8:0/0:0) + Phosphate; catalyst: Lipin 1 (LPIN1)
6. Isoheneicosanoyl-CoA + DG(8:0/8:0/0:0) => Coenzyme A + TG(8:0/8:0/i-21:0); catalyst: Diacylglycerol O-acyltransferase 1 (DGAT1)

Linked pathways:
Glycolysis via Dihydroxyacetone phosphate

References:
PMID 8944226, PMID 16305752, PMID 11860120, PMID 19393038, PMID 11827942, PMID 12077321